Organism: Bos taurus
Category: Metabolite Pathway / Metabolic
Propagated by homology from SMP0036359

Reactions and transport
1. NADH + Dihydroxyacetone phosphate + Hydrogen Ion => NAD + Glycerol 3-phosphate; catalysed by Glycerol-3-phosphate dehydrogenase [NAD(+)], cytoplasmic (GPD1)
2. Docosanoyl-CoA + Glycerol 3-phosphate => Coenzyme A + LPA(22:0/0:0); catalysed by Dihydroxyacetone phosphate acyltransferase (GNPAT)
3. Transport: LPA(22:0/0:0) [Mitochondrial Outer Membrane] => LPA(22:0/0:0) [Endoplasmic Reticulum Membrane]
4. Anteisotridecanoyl-CoA + LPA(22:0/0:0) => Coenzyme A + PA(22:0/a-13:0); catalysed by 1-acyl-sn-glycerol-3-phosphate acyltransferase alpha (AGPAT1)
5. PA(22:0/a-13:0) + Water => Phosphate + DG(22:0/a-13:0/0:0); catalysed by Lipin 1 (LPIN1)
6. Isoeicosanoyl-CoA + DG(22:0/a-13:0/0:0) => Coenzyme A + TG(22:0/a-13:0/i-20:0); catalysed by Diacylglycerol O-acyltransferase 1 (DGAT1)

Linked pathways
Glycolysis via Dihydroxyacetone phosphate

Proteins
Glycerol-3-phosphate dehydrogenase [NAD(+)], cytoplasmic (GPD1, Q5EA88); Dihydroxyacetone phosphate acyltransferase (GNPAT, A4IF87); Lipin 1 (LPIN1, E1BPE8); Diacylglycerol O-acyltransferase 1 (DGAT1, Q8MK44); 1-acyl-sn-glycerol-3-phosphate acyltransferase alpha (AGPAT1, Q95JH2)

Metabolites
Anteisotridecanoyl-CoA; Coenzyme A; DG(22:0/a-13:0/0:0); Dihydroxyacetone phosphate; Docosanoyl-CoA; Glycerol 3-phosphate; Hydrogen Ion; Isoeicosanoyl-CoA; LPA(22:0/0:0); NAD; NADH; PA(22:0/a-13:0); Phosphate; TG(22:0/a-13:0/i-20:0); Water

Description
A triglyceride (TG, triacylglycerol, TAG, or triacylglyceride) is an ester derived from glycerol and three fatty acids. Triglycerides are the main constituents of body fat in humans and other animals, as well as vegetable fat. They are also present in the blood to enable the bidirectional transference of adipose fat and blood glucose from the liver, and are a major component of human skin oils (Wikipedia). De novo biosynthesis of triglycerides is also known as the phosphatidic acid pathway, and it is mainly associated with the liver and adipose tissue. All membrane-localized enzymes are coloured dark green in the image. First, dihydroxyacetone phosphate (or glycerone phosphate) from glycolysis is used by the cytosolic enzyme glycerol-3-phosphate dehydrogenase [NAD(+)] to synthesize sn-glycerol 3-phosphate. Second, the mitochondrial outer membrane enzyme glycerol-3-phosphate acyltransferase esterifies an acyl-group to the sn-1 position of sn-glycerol 3-phosphate to form 1-acyl-sn-glycerol 3-phosphate (lysophosphatidic acid or LPA). The next three steps are localized to the endoplasmic reticulum membrane. The enzyme 1-acyl-sn-glycerol-3-phosphate acyltransferase converts LPA into phosphatidic acid (1,2-diacyl-sn-glycerol 3-phosphate) by esterifying an acyl-group to the sn-2 position of the glycerol backbone. Next, magnesium-dependent phosphatidate phosphatase catalyzes the conversion of phosphatidic acid into diacylglycerol. Last, the enzyme diacylglycerol O-acyltransferase synthesizes triacylglycerol from diacylglycerol and a fatty acyl-CoA.

References
PMID 8944226, PMID 16305752, PMID 11860120, PMID 19393038, PMID 11827942, PMID 12077321

Pathway: De Novo Triacylglycerol Biosynthesis TG(22:0/a-13:0/i-20:0) (SMP0109926, PW110969)